One subsystem of Gut microbiome atlas model msp_0052, a genome-scale metabolic model of Blautia sp. CAG:257 (metagenomic species pangenome msp_0052): 8 reactions.
The model file names no subsystems; reactions are grouped by the subsystem or pathway that their identifiers have in BiGG, VMH, KEGG or MetaCyc, so a group may be only a fragment of its pathway.

1. UDP-N-acetylmuramoyl-L-alanyl-D-glutamyl-L-lysine:alanyl-D-alanine, EC 6.3.2.10
   ATP + Ala-Ala + UDP-N-acetylmuramoyl-L-alanyl-D-glutamyl-L-lysine => ADP + Phosphate + H+ + UDP-N-acetylmuramoyl-L-alanyl-D-glutamyl-L-lysyl-D-alanyl-D-alanine  (cytosol)

2. UDP-N-acetylmuramoyl-L-alanyl-D-glutamyl-L-lysine:alanyl-D-alanine, EC 6.3.2.10
   ATP + Ala-Ala + UDP-N-acetylmuramoyl-L-alanyl-gamma-D-glutamyl-L-lysine => ADP + Phosphate + H+ + UDPMurAc(oyl-L-Ala-D-gamma-Glu-L-Lys-D-Ala-D-Ala)  (cytosol)

3. UDPMurAc(oyl-L-Ala-D-gamma-Glu-L-Lys-D-Ala-D-Ala):undecaprenyl-, EC 2.7.8.13
   Undecaprenylphosphate + UDPMurAc(oyl-L-Ala-D-gamma-Glu-L-Lys-D-Ala-D-Ala) <=> UMP + MurAc(oyl-L-Ala-D-gamma-Glu-L-Lys-D-Ala-D-Ala)-diphospho- undecaprenol  (cytosol)

4. UDPMurAc(oyl-L-Ala-D-gamma-Glu-L-Lys-D-Ala-D-Ala):undecaprenyl-, EC 2.7.8.13
   Undecaprenylphosphate + UDP-N-acetylmuramoyl-L-alanyl-D-glutamyl-6-carboxy-L-lysyl-D-alanyl- D-alanine <=> UMP + Undecaprenyl-diphospho-N-acetylmuramoyl-L-alanyl-D-glutamyl-meso-2-6-diaminopimeloyl-D-alanyl-D-alanine  (cytosol)

5. UDP-N-acetylglucosamine-N-acetylmuramyl-(pentapeptide)pyrophosphoryl-undecaprenol N-acetylglucosamine transferase, EC 2.4.1.227
   UDP-N-acetylglucosamine + Undecaprenyl-diphospho-N-acetylmuramoyl-L-alanyl-D-glutamyl-meso-2-6-diaminopimeloyl-D-alanyl-D-alanine <=> UDP + Undecaprenyl-diphospho-N-acetylmuramoyl--N-acetylglucosamine-L-ala-D-glu-meso-2-6-diaminopimeloyl-D-ala-D-ala  (cytosol)

6. UDP-N-acetylglucosamine-N-acetylmuramyl-(pentapeptide)pyrophosphoryl-undecaprenol N-acetylglucosamine transferase, EC 2.4.1.227
   UDP-N-acetylglucosamine + MurAc(oyl-L-Ala-D-gamma-Glu-L-Lys-D-Ala-D-Ala)-diphospho- undecaprenol <=> UDP + Undecaprenyl-diphospho-N-acetylmuramoyl-(N-acetylglucosamine)-L-alanyl-gamma-D-glutamyl-L-lysyl-D-alanyl-D-alanine  (cytosol)

7. Undecaprenyl-diphospho-N-acetylmuramoyl-(N-acetylglucosamine)-, EC 6.3.1.2
   ATP + NH3 + Undecaprenyl-diphospho-N-acetylmuramoyl-(N-acetylglucosamine)-L-alanyl-gamma-D-glutamyl-L-lysyl-D-alanyl-D-alanine => ADP + Phosphate + H+ + Undecaprenyl-diphospho-N-acetylmuramoyl-(N-acetylglucosamine)-L-alanyl-D-isoglutaminyl-L-lysyl-D-alanyl-D-alanine  (cytosol)

8. Undecaprenyl-diphosphate phosphohydrolase, EC 3.6.1.27
   H2O + Bactoprenyl diphosphate => Phosphate + H+ + Undecaprenylphosphate  (cytosol)

Subsystem: Peptidoglycan biosynthesis